# Cardiolipin Biosynthesis CL(i-12:0/i-12:0/17:0/i-17:0) (SMP0553937)

Organism: Bos taurus
Category: Metabolite Pathway / Metabolic
Propagated by homology from SMP0375922

## Description
Cardiolipin (CL) is an important component of the inner mitochondrial membrane where it constitutes about 20% of the total lipid composition. It is essential for the optimal function of numerous enzymes that are involved in mitochondrial energy metabolism (Wikipedia). Cardiolipin biosynthesis occurs mainly in the mitochondria, but there also exists an alternative synthesis route for CDP-diacylglycerol that takes place in the endoplasmic reticulum. This second route may supplement this pathway. All membrane-localized enzymes are coloured dark green in the image. First, dihydroxyacetone phosphate (or glycerone phosphate) from glycolysis is used by the cytosolic enzyme glycerol-3-phosphate dehydrogenase [NAD(+)] to synthesize sn-glycerol 3-phosphate. Second, the mitochondrial outer membrane enzyme glycerol-3-phosphate acyltransferase esterifies an acyl-group to the sn-1 position of sn-glycerol 3-phosphate to form 1-acyl-sn-glycerol 3-phosphate (lysophosphatidic acid or LPA). Third, the enzyme 1-acyl-sn-glycerol-3-phosphate acyltransferase converts LPA into phosphatidic acid (PA or 1,2-diacyl-sn-glycerol 3-phosphate) by esterifying an acyl-group to the sn-2 position of the glycerol backbone. PA is then transferred to the inner mitochondrial membrane to continue cardiolipin synthesis. Fourth, magnesium-dependent phosphatidate cytidylyltransferase catalyzes the conversion of PA into CDP-diacylglycerol. Fifth, CDP-diacylglycerol--glycerol-3-phosphate 3-phosphatidyltransferase synthesizes phosphatidylglycerophosphate (PGP). Sixth, phosphatidylglycerophosphatase and protein-tyrosine phosphatase dephosphorylates PGP to form phosphatidylglycerol (PG). Last, cardiolipin synthase catalyzes the synthesis of cardiolipin by transferring a phosphatidyl group from a second CDP-diacylglycerol to PG. It requires a divalent metal cation cofactor.

## Reactions among these elements
1. Dihydroxyacetone phosphate + NADH => Glycerol 3-phosphate + NAD; catalysed by Glycerol-3-phosphate dehydrogenase [NAD(+)], cytoplasmic (GPD1)
2. Isododecanoyl-CoA + Glycerol 3-phosphate => Coenzyme A + LysoPA(i-12:0/0:0); catalysed by Glycerol-3-phosphate acyltransferase
3. LysoPA(i-12:0/0:0) + Isododecanoyl-CoA => PA(i-12:0/i-12:0) + Coenzyme A; catalysed by 1-Acyl-sn-glycerol-3-phosphate acyltransferase epsilon
4. Cytidine triphosphate + PA(i-12:0/i-12:0) => Pyrophosphate + CDP-DG(i-12:0/i-12:0); catalysed by Phosphatidate cytidylyltransferase 2
5. CDP-DG(i-12:0/i-12:0) + Glycerol 3-phosphate => PGP(i-12:0/i-12:0) + Cytidine monophosphate; catalysed by CDP-diacylglycerol--glycerol-3-phosphate 3-phosphatidyltransferase, mitochondrial

## Proteins
Glycerol-3-phosphate dehydrogenase [NAD(+)], cytoplasmic (GPD1, Q5EA88); Glycerol-3-phosphate dehydrogenase [NAD(+)], cytoplasmic (GPD1, Q2HJE6); Phosphatidate cytidylyltransferase 2 (CDS2, A0JNC1); CDP-diacylglycerol--glycerol-3-phosphate 3-phosphatidyltransferase, mitochondrial (PGS1, Q2KJ28); Glycerol-3-phosphate acyltransferase; 1-Acyl-sn-glycerol-3-phosphate acyltransferase epsilon; Phosphatidylglycerophosphatase and protein-tyrosine phosphatase 1; Cardiolipin synthase

## Genes in the diagram
GPAM, AGPAT4, PTPMT1, CRLS1

## Metabolites
CDP-DG(i-12:0/i-12:0); Coenzyme A; Cytidine monophosphate; Cytidine triphosphate; Dihydroxyacetone phosphate; Glycerol 3-phosphate; Hydrogen Ion; Isododecanoyl-CoA; LysoPA(i-12:0/0:0); NAD; NADH; PA(i-12:0/i-12:0); PG(16:0/16:0); PGP(i-12:0/i-12:0); Phosphate; Pyrophosphate; Water

## References
PMID 16305752, PMID 16276094, PMID 19393038